# Biosynthesis of amino acids - Wenyingzhuangia fucanilytica
KEGG pathway wfu01230
Organism: Wenyingzhuangia fucanilytica (Prokaryotes > Bacteria > Bacteroidota > Wenyingzhuangia)
Derived from the reference map by orthology, which does not show that the pathway is active here.
Class: Pathway map

[Valine/isoleucine biosynthesis, pyruvate => valine / 2-oxobutanoate => isoleucine (module M00019, complete in this genome)]
(1) Pyruvate => (S)-2-Acetolactate. (S)-2-Acetolactate + CO2 <=> 2 Pyruvate (R00226, EC 2.2.1.6). Catalysed by acetolactate synthase I/II/III large subunit: AXE80_00895; acetolactate synthase I/III small subunit: AXE80_00890.
(2) (S)-2-Acetolactate <=> 3-Hydroxy-3-methyl-2-oxobutanoic acid (R05071, EC 1.1.1.86). Catalysed by ketol-acid reductoisomerase: AXE80_00885.
(3) 3-Hydroxy-3-methyl-2-oxobutanoic acid => (R)-2,3-Dihydroxy-3-methylbutanoate. (R)-2,3-Dihydroxy-3-methylbutanoate + NADP+ <=> 3-Hydroxy-3-methyl-2-oxobutanoic acid + NADPH + H+ (R04440, EC 1.1.1.86). Catalysed by ketol-acid reductoisomerase: AXE80_00885.
Alternative to steps 2-3: (S)-2-Acetolactate => (R)-2,3-Dihydroxy-3-methylbutanoate. (R)-2,3-Dihydroxy-3-methylbutanoate + NADP+ <=> (S)-2-Acetolactate + NADPH + H+ (R04439, EC 1.1.1.86). Catalysed by ketol-acid reductoisomerase: AXE80_00885.
(4) (R)-2,3-Dihydroxy-3-methylbutanoate => 3-Methyl-2-oxobutanoic acid. (R)-2,3-Dihydroxy-3-methylbutanoate <=> 3-Methyl-2-oxobutanoic acid + H2O (R04441, EC 4.2.1.9). Catalysed by dihydroxy-acid dehydratase: AXE80_00900.
(5) 3-Methyl-2-oxobutanoic acid <=> L-Valine. L-Valine + 2-Oxoglutarate <=> 3-Methyl-2-oxobutanoic acid + L-Glutamate (R01214, EC 2.6.1.42). Catalysed by branched-chain amino acid aminotransferase: AXE80_10975, AXE80_11150.
(6) New starting compound: 2-Oxobutanoate => (S)-2-Aceto-2-hydroxybutanoate. Pyruvate + 2-Oxobutanoate <=> (S)-2-Aceto-2-hydroxybutanoate + CO2 (R08648, EC 2.2.1.6). Catalysed by acetolactate synthase I/II/III large subunit: AXE80_00895; acetolactate synthase I/III small subunit: AXE80_00890.
(7) (S)-2-Aceto-2-hydroxybutanoate <=> (R)-3-Hydroxy-3-methyl-2-oxopentanoate (R05069, EC 1.1.1.86). Catalysed by ketol-acid reductoisomerase: AXE80_00885.
(8) (R)-3-Hydroxy-3-methyl-2-oxopentanoate => (R)-2,3-Dihydroxy-3-methylpentanoate. (R)-2,3-Dihydroxy-3-methylpentanoate + NADP+ <=> (R)-3-Hydroxy-3-methyl-2-oxopentanoate + NADPH + H+ (R05068, EC 1.1.1.86). Catalysed by ketol-acid reductoisomerase: AXE80_00885.
(9) (R)-2,3-Dihydroxy-3-methylpentanoate => (S)-3-Methyl-2-oxopentanoic acid. (R)-2,3-Dihydroxy-3-methylpentanoate <=> (S)-3-Methyl-2-oxopentanoic acid + H2O (R05070, EC 4.2.1.9). Catalysed by dihydroxy-acid dehydratase: AXE80_00900.
(10) (S)-3-Methyl-2-oxopentanoic acid <=> L-Isoleucine. L-Isoleucine + 2-Oxoglutarate <=> (S)-3-Methyl-2-oxopentanoic acid + L-Glutamate (R02199, EC 2.6.1.42). Catalysed by branched-chain amino acid aminotransferase: AXE80_10975, AXE80_11150.

[Lysine biosynthesis, DAP aminotransferase pathway, aspartate => lysine (module M00527, complete in this genome)]
(1) L-Aspartate => 4-Phospho-L-aspartate. ATP + L-Aspartate <=> ADP + 4-Phospho-L-aspartate (R00480, EC 2.7.2.4). Catalysed by aspartate kinase: AXE80_08805; bifunctional aspartokinase / homoserine dehydrogenase 1: AXE80_01320, AXE80_04890.
(2) 4-Phospho-L-aspartate => L-Aspartate 4-semialdehyde. L-Aspartate 4-semialdehyde + Orthophosphate + NADP+ <=> 4-Phospho-L-aspartate + NADPH + H+ (R02291, EC 1.2.1.11). Catalysed by aspartate-semialdehyde dehydrogenase: AXE80_13800.
(3) L-Aspartate 4-semialdehyde => (2S,4S)-4-Hydroxy-2,3,4,5-tetrahydrodipicolinate. L-Aspartate 4-semialdehyde + Pyruvate <=> (2S,4S)-4-Hydroxy-2,3,4,5-tetrahydrodipicolinate + H2O (R10147, EC 4.3.3.7). Catalysed by 4-hydroxy-tetrahydrodipicolinate synthase: AXE80_07515.
(4) (2S,4S)-4-Hydroxy-2,3,4,5-tetrahydrodipicolinate => 2,3,4,5-Tetrahydrodipicolinate. 2,3,4,5-Tetrahydrodipicolinate + NAD+ + H2O <=> (2S,4S)-4-Hydroxy-2,3,4,5-tetrahydrodipicolinate + NADH + H+ (R04198, EC 1.17.1.8). Catalysed by 4-hydroxy-tetrahydrodipicolinate reductase: AXE80_02095. Alternatively: 2,3,4,5-Tetrahydrodipicolinate + NADP+ + H2O <=> (2S,4S)-4-Hydroxy-2,3,4,5-tetrahydrodipicolinate + NADPH + H+ (R04199, EC 1.17.1.8). Catalysed by 4-hydroxy-tetrahydrodipicolinate reductase: AXE80_02095.
(5) 2,3,4,5-Tetrahydrodipicolinate => LL-2,6-Diaminoheptanedioate. LL-2,6-Diaminoheptanedioate + 2-Oxoglutarate <=> 2,3,4,5-Tetrahydrodipicolinate + L-Glutamate + H2O (R07613, EC 2.6.1.83). Catalysed by LL-diaminopimelate aminotransferase: AXE80_01160.
(6) LL-2,6-Diaminoheptanedioate <=> meso-2,6-Diaminoheptanedioate (R02735, EC 5.1.1.7). Catalysed by diaminopimelate epimerase: AXE80_07530.
(7) meso-2,6-Diaminoheptanedioate => L-Lysine. meso-2,6-Diaminoheptanedioate <=> L-Lysine + CO2 (R00451, EC 4.1.1.20). Catalysed by diaminopimelate decarboxylase: AXE80_05045.

[Histidine biosynthesis, PRPP => histidine (module M00026, complete in this genome)]
(1) 5-Phospho-alpha-D-ribose 1-diphosphate => 1-(5-Phospho-D-ribosyl)-ATP. 1-(5-Phospho-D-ribosyl)-ATP + Diphosphate <=> ATP + 5-Phospho-alpha-D-ribose 1-diphosphate (R01071, EC 2.4.2.17). Catalysed by ATP phosphoribosyltransferase: AXE80_04305.
(2) 1-(5-Phospho-D-ribosyl)-ATP => Phosphoribosyl-AMP. 1-(5-Phospho-D-ribosyl)-ATP + H2O <=> Phosphoribosyl-AMP + Diphosphate (R04035, EC 3.6.1.31). Catalysed by phosphoribosyl-AMP cyclohydrolase / phosphoribosyl-ATP pyrophosphohydrolase: AXE80_04340.
(3) Phosphoribosyl-AMP => 5-(5-Phospho-D-ribosylaminoformimino)-1-(5-phosphoribosyl)-imidazole-4-carboxamide. Phosphoribosyl-AMP + H2O <=> 5-(5-Phospho-D-ribosylaminoformimino)-1-(5-phosphoribosyl)-imidazole-4-carboxamide (R04037, EC 3.5.4.19). Catalysed by phosphoribosyl-AMP cyclohydrolase / phosphoribosyl-ATP pyrophosphohydrolase: AXE80_04340.
(4) 5-(5-Phospho-D-ribosylaminoformimino)-1-(5-phosphoribosyl)-imidazole-4-carboxamide <=> N-(5'-Phospho-D-1'-ribulosylformimino)-5-amino-1-(5''-phospho-D-ribosyl)-4-imidazolecarboxamide (R04640, EC 5.3.1.16). Catalysed by phosphoribosylformimino-5-aminoimidazole carboxamide ribotide isomerase: AXE80_04330.
(5) N-(5'-Phospho-D-1'-ribulosylformimino)-5-amino-1-(5''-phospho-D-ribosyl)-4-imidazolecarboxamide => D-erythro-1-(Imidazol-4-yl)glycerol 3-phosphate. N-(5'-Phospho-D-1'-ribulosylformimino)-5-amino-1-(5''-phospho-D-ribosyl)-4-imidazolecarboxamide + L-Glutamine <=> D-erythro-1-(Imidazol-4-yl)glycerol 3-phosphate + 1-(5'-Phosphoribosyl)-5-amino-4-imidazolecarboxamide + L-Glutamate (R04558, EC 4.3.2.10). Catalysed by imidazole glycerol-phosphate synthase subunit HisF: AXE80_04335; imidazole glycerol-phosphate synthase subunit HisH: AXE80_04325.
(6) D-erythro-1-(Imidazol-4-yl)glycerol 3-phosphate => 3-(Imidazol-4-yl)-2-oxopropyl phosphate. D-erythro-1-(Imidazol-4-yl)glycerol 3-phosphate <=> 3-(Imidazol-4-yl)-2-oxopropyl phosphate + H2O (R03457, EC 4.2.1.19). Catalysed by imidazoleglycerol-phosphate dehydratase / histidinol-phosphatase: AXE80_04320.
(7) 3-(Imidazol-4-yl)-2-oxopropyl phosphate => L-Histidinol phosphate. L-Histidinol phosphate + 2-Oxoglutarate <=> 3-(Imidazol-4-yl)-2-oxopropyl phosphate + L-Glutamate (R03243, EC 2.6.1.9). Catalysed by histidinol-phosphate aminotransferase: AXE80_04315.
(8) L-Histidinol phosphate => L-Histidinol. L-Histidinol phosphate + H2O <=> L-Histidinol + Orthophosphate (R03013, EC 3.1.3.15). Catalysed by imidazoleglycerol-phosphate dehydratase / histidinol-phosphatase: AXE80_04320.
(9) L-Histidinol => L-Histidinal. L-Histidinol + NAD+ <=> L-Histidinal + NADH + H+ (R03012, EC 1.1.1.23). Catalysed by histidinol dehydrogenase: AXE80_04310.
(10) L-Histidinal => L-Histidine. L-Histidinal + H2O + NAD+ <=> L-Histidine + NADH + H+ (R01163, EC 1.1.1.23). Catalysed by histidinol dehydrogenase: AXE80_04310.

[Tryptophan biosynthesis, chorismate => tryptophan (module M00023, complete in this genome)]
(1) Chorismate => Anthranilate. Chorismate + Ammonia <=> Anthranilate + Pyruvate + H2O (R00985, EC 4.1.3.27). Catalysed by anthranilate synthase component I: AXE80_00580; anthranilate synthase component II: AXE80_00585. Alternatively: Chorismate + L-Glutamine <=> Anthranilate + Pyruvate + L-Glutamate (R00986, EC 4.1.3.27). Catalysed by anthranilate synthase component I: AXE80_00580; anthranilate synthase component II: AXE80_00585.
(2) Anthranilate => N-(5-Phospho-D-ribosyl)anthranilate. N-(5-Phospho-D-ribosyl)anthranilate + Diphosphate <=> Anthranilate + 5-Phospho-alpha-D-ribose 1-diphosphate (R01073, EC 2.4.2.18). Catalysed by anthranilate phosphoribosyltransferase: AXE80_00590.
(3) N-(5-Phospho-D-ribosyl)anthranilate <=> 1-(2-Carboxyphenylamino)-1-deoxy-D-ribulose 5-phosphate (R03509, EC 5.3.1.24). Catalysed by phosphoribosylanthranilate isomerase: AXE80_00600.
(4) 1-(2-Carboxyphenylamino)-1-deoxy-D-ribulose 5-phosphate => Indoleglycerol phosphate. 1-(2-Carboxyphenylamino)-1-deoxy-D-ribulose 5-phosphate <=> Indoleglycerol phosphate + CO2 + H2O (R03508, EC 4.1.1.48). Catalysed by indole-3-glycerol phosphate synthase: AXE80_00595.
(5) Indoleglycerol phosphate => L-Tryptophan. L-Serine + Indoleglycerol phosphate <=> L-Tryptophan + D-Glyceraldehyde 3-phosphate + H2O (R02722, EC 4.2.1.20). Catalysed by tryptophan synthase alpha chain: AXE80_00610; tryptophan synthase beta chain: AXE80_00605.

[Glycolysis, core module involving three-carbon compounds (module M00002, complete in this genome)]
(1) Glycerone phosphate <=> D-Glyceraldehyde 3-phosphate. D-Glyceraldehyde 3-phosphate <=> Glycerone phosphate (R01015, EC 5.3.1.1). Catalysed by triosephosphate isomerase (TIM): AXE80_04555.
(2) D-Glyceraldehyde 3-phosphate <=> 3-Phospho-D-glyceroyl phosphate. D-Glyceraldehyde 3-phosphate + Orthophosphate + NAD+ <=> 3-Phospho-D-glyceroyl phosphate + NADH + H+ (R01061, EC 1.2.1.12). Catalysed by glyceraldehyde 3-phosphate dehydrogenase (phosphorylating): AXE80_09540.
(3) 3-Phospho-D-glyceroyl phosphate <=> 3-Phospho-D-glycerate. ATP + 3-Phospho-D-glycerate <=> ADP + 3-Phospho-D-glyceroyl phosphate (R01512, EC 2.7.2.3). Catalysed by phosphoglycerate kinase: pgk (AXE80_13430).
(4) 3-Phospho-D-glycerate <=> 2-Phospho-D-glycerate. 2-Phospho-D-glycerate <=> 3-Phospho-D-glycerate (R01518, EC 5.4.2.12). Catalysed by 2,3-bisphosphoglycerate-independent phosphoglycerate mutase: AXE80_12635.
(5) 2-Phospho-D-glycerate <=> Phosphoenolpyruvate. 2-Phospho-D-glycerate <=> Phosphoenolpyruvate + H2O (R00658, EC 4.2.1.11). Catalysed by enolase 1/2/3: eno (AXE80_11605).
(6) Phosphoenolpyruvate => Pyruvate. ATP + Pyruvate <=> ADP + Phosphoenolpyruvate (R00200, EC 2.7.1.40). Catalysed by pyruvate kinase: AXE80_13155.

[Threonine biosynthesis, aspartate => homoserine => threonine (module M00018, complete in this genome)]
(1) L-Aspartate => 4-Phospho-L-aspartate. Reaction R00480 (AXE80_08805, AXE80_01320, AXE80_04890), as in step 1 of module M00527.
(2) 4-Phospho-L-aspartate => L-Aspartate 4-semialdehyde. Reaction R02291 (AXE80_13800), as in step 2 of module M00527.
(3) L-Aspartate 4-semialdehyde => L-Homoserine. L-Homoserine + NAD+ <=> L-Aspartate 4-semialdehyde + NADH + H+ (R01773, EC 1.1.1.3). Catalysed by bifunctional aspartokinase / homoserine dehydrogenase 1: AXE80_01320, AXE80_04890. Alternatively: L-Homoserine + NADP+ <=> L-Aspartate 4-semialdehyde + NADPH + H+ (R01775, EC 1.1.1.3). Catalysed by bifunctional aspartokinase / homoserine dehydrogenase 1: AXE80_01320, AXE80_04890.
(4) L-Homoserine => O-Phospho-L-homoserine. ATP + L-Homoserine <=> ADP + O-Phospho-L-homoserine (R01771, EC 2.7.1.39). Catalysed by homoserine kinase: AXE80_04895.
(5) O-Phospho-L-homoserine => L-Threonine. O-Phospho-L-homoserine + H2O <=> L-Threonine + Orthophosphate (R01466, EC 4.2.3.1). Catalysed by threonine synthase: AXE80_04900.

[Pentose phosphate pathway, non-oxidative phase, fructose-6P => ribose-5P (module M00007, complete in this genome)]
(1) D-Fructose 6-phosphate + D-Glyceraldehyde 3-phosphate <=> D-Erythrose 4-phosphate + D-Xylulose 5-phosphate (R01067, EC 2.2.1.1). Catalysed by transketolase: AXE80_02545, AXE80_09490.
(2) D-Erythrose 4-phosphate + D-Fructose 6-phosphate <=> Sedoheptulose 7-phosphate + D-Glyceraldehyde 3-phosphate. Sedoheptulose 7-phosphate + D-Glyceraldehyde 3-phosphate <=> D-Erythrose 4-phosphate + D-Fructose 6-phosphate (R08575, EC 2.2.1.2). Catalysed by transaldolase: AXE80_09290, AXE80_12490.
(3) Sedoheptulose 7-phosphate + D-Glyceraldehyde 3-phosphate <=> D-Ribose 5-phosphate + D-Xylulose 5-phosphate (R01641, EC 2.2.1.1). Catalysed by transketolase: AXE80_02545, AXE80_09490.
(4) D-Xylulose 5-phosphate <=> D-Ribulose 5-phosphate. D-Ribulose 5-phosphate <=> D-Xylulose 5-phosphate (R01529, EC 5.1.3.1). Catalysed by ribulose-phosphate 3-epimerase: AXE80_12485.
(5) D-Ribulose 5-phosphate <=> D-Ribose 5-phosphate. D-Ribose 5-phosphate <=> D-Ribulose 5-phosphate (R01056, EC 5.3.1.6). Catalysed by ribose 5-phosphate isomerase B: AXE80_13540.

[Isoleucine biosynthesis, pyruvate => 2-oxobutanoate (module M00535, complete in this genome)]
(1) Pyruvate => (R)-2-Methylmalate. Acetyl-CoA + Pyruvate + H2O <=> (R)-2-Methylmalate + CoA (R07399, EC 2.3.3.21). Catalysed by (R)-citramalate synthase: AXE80_12140.
(2) (R)-2-Methylmalate => 2-Methylmaleate. (R)-2-Methylmalate <=> 2-Methylmaleate + H2O (R03896, EC 4.2.1.35). Catalysed by 3-isopropylmalate/(R)-2-methylmalate dehydratase large subunit: AXE80_12155; 3-isopropylmalate/(R)-2-methylmalate dehydratase small subunit: AXE80_12150.
(3) 2-Methylmaleate => D-erythro-3-Methylmalate. 2-Methylmaleate + H2O <=> D-erythro-3-Methylmalate (R03898, EC 4.2.1.35). Catalysed by 3-isopropylmalate/(R)-2-methylmalate dehydratase large subunit: AXE80_12155; 3-isopropylmalate/(R)-2-methylmalate dehydratase small subunit: AXE80_12150.
(4) D-erythro-3-Methylmalate => 2-Oxobutanoate. 2-Oxobutanoate + CO2 + NADH + H+ <=> D-erythro-3-Methylmalate + NAD+ (R00994, EC 1.1.1.85). Catalysed by 3-isopropylmalate dehydrogenase: AXE80_12135.

[Serine biosynthesis, glycerate-3P => serine (module M00020, complete in this genome)]
(1) 3-Phospho-D-glycerate <=> 3-Phosphonooxypyruvate. 3-Phospho-D-glycerate + NAD+ <=> 3-Phosphonooxypyruvate + NADH + H+ (R01513, EC 1.1.1.95). Catalysed by D-3-phosphoglycerate dehydrogenase / 2-oxoglutarate reductase: AXE80_05470, AXE80_08435, AXE80_09910.
(2) 3-Phosphonooxypyruvate <=> O-Phospho-L-serine. O-Phospho-L-serine + 2-Oxoglutarate <=> 3-Phosphonooxypyruvate + L-Glutamate (R04173, EC 2.6.1.52). Catalysed by phosphoserine aminotransferase: AXE80_05475.
(3) O-Phospho-L-serine => L-Serine. O-Phospho-L-serine + H2O <=> L-Serine + Orthophosphate (R00582, EC 3.1.3.3). Catalysed by phosphoserine phosphatase: AXE80_09390.

[Citrate cycle, first carbon oxidation, oxaloacetate => 2-oxoglutarate (module M00010, complete in this genome)]
(1) Oxaloacetate + Acetyl-CoA => Citrate. Citrate + CoA <=> Acetyl-CoA + H2O + Oxaloacetate (R00351, EC 2.3.3.1). Catalysed by citrate synthase: gltA (AXE80_00905).
(2) Citrate => Isocitrate. Citrate <=> cis-Aconitate + H2O (R01325, EC 4.2.1.3). Catalysed by aconitate hydratase 2 / 2-methylisocitrate dehydratase: AXE80_04225; aconitate hydratase A / 2-methylisocitrate dehydratase: AXE80_04230. Then: Isocitrate <=> cis-Aconitate + H2O (R01900, EC 4.2.1.3). Catalysed by aconitate hydratase 2 / 2-methylisocitrate dehydratase: AXE80_04225; aconitate hydratase A / 2-methylisocitrate dehydratase: AXE80_04230. Alternatively: Citrate <=> Isocitrate (R01324, EC 4.2.1.3). Catalysed by aconitate hydratase 2 / 2-methylisocitrate dehydratase: AXE80_04225; aconitate hydratase A / 2-methylisocitrate dehydratase: AXE80_04230.
(3) Isocitrate => 2-Oxoglutarate. Isocitrate + NADP+ <=> Oxalosuccinate + NADPH + H+ (R01899, EC 1.1.1.42). Catalysed by isocitrate dehydrogenase: AXE80_07605. Then: Oxalosuccinate <=> 2-Oxoglutarate + CO2 (R00268, EC 1.1.1.42). Catalysed by isocitrate dehydrogenase: AXE80_07605. Alternatively: Isocitrate + NADP+ <=> 2-Oxoglutarate + CO2 + NADPH + H+ (R00267, EC 1.1.1.42). Catalysed by isocitrate dehydrogenase: AXE80_07605.

[Proline biosynthesis, glutamate => proline (module M00015, complete in this genome)]
(1) L-Glutamate => L-Glutamyl 5-phosphate. ATP + L-Glutamate <=> ADP + L-Glutamyl 5-phosphate (R00239, EC 2.7.2.11). Catalysed by glutamate 5-kinase: AXE80_05250, AXE80_09835.
(2) L-Glutamyl 5-phosphate => L-Glutamate 5-semialdehyde. L-Glutamate 5-semialdehyde + Orthophosphate + NADP+ <=> L-Glutamyl 5-phosphate + NADPH + H+ (R03313, EC 1.2.1.41). Catalysed by glutamate-5-semialdehyde dehydrogenase: AXE80_09840.
(3) L-Glutamate 5-semialdehyde => (S)-1-Pyrroline-5-carboxylate. L-Glutamate 5-semialdehyde <=> (S)-1-Pyrroline-5-carboxylate + H2O (R03314). Non-enzymatic.
(4) (S)-1-Pyrroline-5-carboxylate => L-Proline. L-Proline + NADP+ <=> (S)-1-Pyrroline-5-carboxylate + NADPH + H+ (R01251, EC 1.5.1.2). Catalysed by pyrroline-5-carboxylate reductase: AXE80_05280.

[Lysine biosynthesis, succinyl-DAP pathway, aspartate => lysine (module M00016, partly present)]
(1) L-Aspartate => 4-Phospho-L-aspartate. Reaction R00480 (AXE80_08805, AXE80_01320, AXE80_04890), as in step 1 of module M00527.
(2) 4-Phospho-L-aspartate => L-Aspartate 4-semialdehyde. Reaction R02291 (AXE80_13800), as in step 2 of module M00527.
(3) L-Aspartate 4-semialdehyde => (2S,4S)-4-Hydroxy-2,3,4,5-tetrahydrodipicolinate. Reaction R10147 (AXE80_07515), as in step 3 of module M00527.
(4) (2S,4S)-4-Hydroxy-2,3,4,5-tetrahydrodipicolinate => 2,3,4,5-Tetrahydrodipicolinate. Reaction R04198 (AXE80_02095), as in step 4 of module M00527. Alternatively: Reaction R04199 (AXE80_02095), as in step 4 of module M00527.
(5) 2,3,4,5-Tetrahydrodipicolinate => N-Succinyl-2-L-amino-6-oxoheptanedioate. Succinyl-CoA + 2,3,4,5-Tetrahydrodipicolinate + H2O <=> CoA + N-Succinyl-2-L-amino-6-oxoheptanedioate (R04365, EC 2.3.1.117). Catalysed by 2,3,4,5-tetrahydropyridine-2,6-dicarboxylate N-succinyltransferase: AXE80_10630.
(6) N-Succinyl-2-L-amino-6-oxoheptanedioate => N-Succinyl-LL-2,6-diaminoheptanedioate. N-Succinyl-LL-2,6-diaminoheptanedioate + 2-Oxoglutarate <=> N-Succinyl-2-L-amino-6-oxoheptanedioate + L-Glutamate (R04475, EC 2.6.1.17). Catalysed by acetylornithine/N-succinyldiaminopimelate aminotransferase: AXE80_00480, AXE80_02505.
(7) N-Succinyl-LL-2,6-diaminoheptanedioate => LL-2,6-Diaminoheptanedioate. Reaction R02734. No gene is listed for this step.
(8) LL-2,6-Diaminoheptanedioate => meso-2,6-Diaminoheptanedioate. Reaction R02735 (AXE80_07530), as in step 6 of module M00527.
(9) meso-2,6-Diaminoheptanedioate => L-Lysine. Reaction R00451 (AXE80_05045), as in step 7 of module M00527.

[Methionine biosynthesis, aspartate => homoserine => methionine (module M00017, partly present)]
(1) L-Aspartate => 4-Phospho-L-aspartate. Reaction R00480 (AXE80_08805, AXE80_01320, AXE80_04890), as in step 1 of module M00527.
(2) 4-Phospho-L-aspartate => L-Aspartate 4-semialdehyde. Reaction R02291 (AXE80_13800), as in step 2 of module M00527.
(3) L-Aspartate 4-semialdehyde => L-Homoserine. Reaction R01773 (AXE80_01320, AXE80_04890), as in step 3 of module M00018. Alternatively: Reaction R01775 (AXE80_01320, AXE80_04890), as in step 3 of module M00018.
(4) L-Homoserine => O-Succinyl-L-homoserine. Succinyl-CoA + L-Homoserine <=> CoA + O-Succinyl-L-homoserine (R01777, EC 2.3.1.46). Catalysed by homoserine O-acetyltransferase/O-succinyltransferase: AXE80_01315.
(5) O-Succinyl-L-homoserine => L-Cystathionine. Reaction R03260. No gene is listed for this step.
(6) From the product of step 3: L-Homoserine => O-Phospho-L-homoserine. Reaction R01771 (AXE80_04895), as in step 4 of module M00018.
(7) O-Phospho-L-homoserine => L-Cystathionine. Reaction R13363. No gene is listed for this step.
(8) L-Cystathionine => L-Homocysteine. Reaction R01286. No gene is listed for this step.
(9) L-Homocysteine => L-Methionine. 5-Methyltetrahydrofolate + L-Homocysteine <=> Tetrahydrofolate + L-Methionine (R00946, EC 2.1.1.13). Catalysed by 5-methyltetrahydrofolate--homocysteine methyltransferase: AXE80_08250, AXE80_08255. Alternatively: 5-Methyltetrahydropteroyltri-L-glutamate + L-Homocysteine <=> Tetrahydropteroyltri-L-glutamate + L-Methionine (R04405, EC 2.1.1.14). Catalysed by 5-methyltetrahydropteroyltriglutamate--homocysteine methyltransferase: AXE80_13695.

[Arginine biosynthesis, glutamate => acetylcitrulline => arginine (module M00845, partly present)]
(1) L-Glutamate => N-Acetyl-L-glutamate. Reaction R00259. No gene is listed for this step.
(2) N-Acetyl-L-glutamate => N-Acetyl-L-glutamate 5-phosphate. ATP + N-Acetyl-L-glutamate <=> ADP + N-Acetyl-L-glutamate 5-phosphate (R02649, EC 2.7.2.8). Catalysed by acetylglutamate kinase: AXE80_00505.
(3) N-Acetyl-L-glutamate 5-phosphate => N-Acetyl-L-glutamate 5-semialdehyde. N-Acetyl-L-glutamate 5-semialdehyde + Orthophosphate + NADP+ <=> N-Acetyl-L-glutamate 5-phosphate + NADPH + H+ (R03443, EC 1.2.1.38). Catalysed by N-acetyl-gamma-glutamyl-phosphate reductase: AXE80_00475.
(4) N-Acetyl-L-glutamate 5-semialdehyde => N-Acetylornithine. N-Acetylornithine + 2-Oxoglutarate <=> N-Acetyl-L-glutamate 5-semialdehyde + L-Glutamate (R02283, EC 2.6.1.11). Catalysed by acetylornithine/N-succinyldiaminopimelate aminotransferase: AXE80_00480, AXE80_02505.
(5) N-Acetylornithine + Carbamoyl phosphate => N-Acetyl-L-citrulline. Reaction R07245. No gene is listed for this step.
(6) N-Acetyl-L-citrulline => L-Citrulline. N-Acetyl-L-citrulline + H2O <=> Acetate + L-Citrulline (R09107, EC 3.5.1.16). Catalysed by acetylornithine deacetylase: AXE80_00510.
(7) L-Citrulline + L-Aspartate => N-(L-Arginino)succinate. ATP + L-Citrulline + L-Aspartate <=> AMP + Diphosphate + N-(L-Arginino)succinate (R01954, EC 6.3.4.5). Catalysed by argininosuccinate synthase: AXE80_00470.
(8) N-(L-Arginino)succinate => L-Arginine + Fumarate. N-(L-Arginino)succinate <=> Fumarate + L-Arginine (R01086, EC 4.3.2.1). Catalysed by argininosuccinate lyase: AXE80_00525.

[Shikimate pathway, phosphoenolpyruvate + erythrose-4P => chorismate (module M00022, partly present)]
(1) Phosphoenolpyruvate + D-Erythrose 4-phosphate => 2-Dehydro-3-deoxy-D-arabino-heptonate 7-phosphate. Reaction R01826. No gene is listed for this step.
(2) 2-Dehydro-3-deoxy-D-arabino-heptonate 7-phosphate => 3-Dehydroquinate. 2-Dehydro-3-deoxy-D-arabino-heptonate 7-phosphate <=> 3-Dehydroquinate + Orthophosphate (R03083, EC 4.2.3.4). Catalysed by 3-dehydroquinate synthase: AXE80_06520.
(3) 3-Dehydroquinate => 3-Dehydroshikimate. 3-Dehydroquinate <=> 3-Dehydroshikimate + H2O (R03084, EC 4.2.1.10). Catalysed by 3-dehydroquinate dehydratase II: AXE80_08510.
(4) 3-Dehydroshikimate => Shikimate. Reaction R02413. No gene is listed for this step.
(5) Shikimate => Shikimate 3-phosphate. ATP + Shikimate <=> ADP + Shikimate 3-phosphate (R02412, EC 2.7.1.71). Catalysed by shikimate kinase: AXE80_02970.
(6) Shikimate 3-phosphate => 5-O-(1-Carboxyvinyl)-3-phosphoshikimate. Phosphoenolpyruvate + Shikimate 3-phosphate <=> Orthophosphate + 5-O-(1-Carboxyvinyl)-3-phosphoshikimate (R03460, EC 2.5.1.19). Catalysed by 3-phosphoshikimate 1-carboxyvinyltransferase: AXE80_12245.
(7) 5-O-(1-Carboxyvinyl)-3-phosphoshikimate => Chorismate. 5-O-(1-Carboxyvinyl)-3-phosphoshikimate <=> Chorismate + Orthophosphate (R01714, EC 4.2.3.5). Catalysed by chorismate synthase: AXE80_10235.

[Phenylalanine biosynthesis, chorismate => phenylpyruvate => phenylalanine (module M00024, partly present)]
(1) Chorismate <=> Prephenate (R01715, EC 5.4.99.5). Catalysed by chorismate mutase: AXE80_01170.
(2) Prephenate => Phenylpyruvate. Prephenate <=> Phenylpyruvate + H2O + CO2 (R01373, EC 4.2.1.51). Catalysed by prephenate dehydratase: AXE80_01155.
(3) Phenylpyruvate => L-Phenylalanine. L-Phenylalanine + 2-Oxoglutarate <=> Phenylpyruvate + L-Glutamate (R00694, EC 2.6.1.1, 2.6.1.9). Catalysed by aspartate aminotransferase: AXE80_00780, AXE80_05285; histidinol-phosphate aminotransferase: AXE80_04315.

[Tyrosine biosynthesis, chorismate => HPP => tyrosine (module M00025, partly present)]
(1) Chorismate => Prephenate. Reaction R01715 (AXE80_01170), as in step 1 of module M00024.
(2) Prephenate => 3-(4-Hydroxyphenyl)pyruvate. Prephenate + NAD+ <=> 3-(4-Hydroxyphenyl)pyruvate + CO2 + NADH + H+ (R01728, EC 1.3.1.12). Catalysed by prephenate dehydrogenase: AXE80_01165.
(3) 3-(4-Hydroxyphenyl)pyruvate => L-Tyrosine. L-Tyrosine + 2-Oxoglutarate <=> 3-(4-Hydroxyphenyl)pyruvate + L-Glutamate (R00734, EC 2.6.1.1, 2.6.1.9). Catalysed by aspartate aminotransferase: AXE80_00780, AXE80_05285; histidinol-phosphate aminotransferase: AXE80_04315.

[Formaldehyde assimilation, ribulose monophosphate pathway (module M00345, partly present)]
(1) D-Ribulose 5-phosphate + Formaldehyde <=> D-arabino-Hex-3-ulose 6-phosphate. Reaction R05338. No gene is listed for this step.
(2) D-arabino-Hex-3-ulose 6-phosphate <=> D-Fructose 6-phosphate. Reaction R05339. No gene is listed for this step.
(3) D-Fructose 6-phosphate <=> D-Fructose 1,6-bisphosphate. ATP + D-Fructose 6-phosphate <=> ADP + D-Fructose 1,6-bisphosphate (R00756, EC 2.7.1.11). Catalysed by 6-phosphofructokinase 1: AXE80_09545.
(4) D-Fructose 1,6-bisphosphate <=> D-Glyceraldehyde 3-phosphate. D-Fructose 1,6-bisphosphate <=> Glycerone phosphate + D-Glyceraldehyde 3-phosphate (R01068, EC 4.1.2.13). Catalysed by fructose-bisphosphate aldolase, class II: AXE80_00915.

[Further reactions]
L-Threonine => 2-Oxobutanoate. L-Threonine <=> 2-Oxobutanoate + Ammonia (R00996, EC 4.3.1.19). Catalysed by threonine dehydratase: AXE80_00880.
L-Methionine => S-Adenosyl-L-methionine. Orthophosphate + Diphosphate + S-Adenosyl-L-methionine <=> ATP + L-Methionine + H2O (R00177, EC 2.5.1.6). Catalysed by S-adenosylmethionine synthetase: AXE80_01305.
S-Adenosyl-L-homocysteine => S-Ribosyl-L-homocysteine. S-Adenosyl-L-homocysteine + H2O <=> S-Ribosyl-L-homocysteine + Adenine (R00194, EC 3.2.2.9). Catalysed by adenosylhomocysteine nucleosidase: AXE80_03955.
N-Acetylornithine => L-Ornithine. N-Acetylornithine + H2O <=> Acetate + L-Ornithine (R00669, EC 3.5.1.16). Catalysed by acetylornithine deacetylase: AXE80_00510.
L-Arogenate => L-Phenylalanine. L-Arogenate <=> L-Phenylalanine + H2O + CO2 (R00691, EC 4.2.1.51). Catalysed by prephenate dehydratase: AXE80_01155.
L-Serine => O-Acetyl-L-serine. L-Serine + Acetyl-CoA <=> O-Acetyl-L-serine + CoA (R00586, EC 2.3.1.30). Catalysed by serine O-acetyltransferase: AXE80_09915.
D-Ribose 5-phosphate => 5-Phospho-alpha-D-ribose 1-diphosphate. ATP + D-Ribose 5-phosphate <=> AMP + 5-Phospho-alpha-D-ribose 1-diphosphate (R01049, EC 2.7.6.1). Catalysed by ribose-phosphate pyrophosphokinase: AXE80_12675.
3-Methyl-2-oxobutanoic acid => alpha-Isopropylmalate. alpha-Isopropylmalate + CoA <=> Acetyl-CoA + 3-Methyl-2-oxobutanoic acid + H2O (R01213, EC 2.3.3.13). Catalysed by 2-isopropylmalate synthase: AXE80_12440.
alpha-Isopropylmalate => (2R,3S)-3-Isopropylmalate. (2R,3S)-3-Isopropylmalate <=> alpha-Isopropylmalate (R10170, EC 4.2.1.33). Catalysed by 3-isopropylmalate/(R)-2-methylmalate dehydratase large subunit: AXE80_12155; 3-isopropylmalate/(R)-2-methylmalate dehydratase small subunit: AXE80_12150.
(2R,3S)-3-Isopropylmalate => 4-Methyl-2-oxopentanoate. (2R,3S)-3-Isopropylmalate + NAD+ <=> 4-Methyl-2-oxopentanoate + CO2 + NADH + H+ (R10052, EC 1.1.1.85). Catalysed by 3-isopropylmalate dehydrogenase: AXE80_12135.
L-Aspartate <=> Oxaloacetate. L-Aspartate + 2-Oxoglutarate <=> Oxaloacetate + L-Glutamate (R00355, EC 2.6.1.1). Catalysed by aspartate aminotransferase: AXE80_00780, AXE80_05285.
L-Glutamate => L-Glutamine. ATP + L-Glutamate + Ammonia <=> ADP + Orthophosphate + L-Glutamine (R00253, EC 6.3.1.2). Catalysed by glutamine synthetase: AXE80_08960.
L-Glutamine => L-Glutamate. 2 L-Glutamate + NADP+ <=> L-Glutamine + 2-Oxoglutarate + NADPH + H+ (R00114, EC 1.4.1.13). Catalysed by glutamate synthase (NADPH) large chain: AXE80_08305; glutamate synthase (NADPH) small chain: gltD (AXE80_08310).
Glycine <=> L-Serine. 5,10-Methylenetetrahydrofolate + Glycine + H2O <=> Tetrahydrofolate + L-Serine (R00945, EC 2.1.2.1). Catalysed by glycine hydroxymethyltransferase: glyA (AXE80_09400).
L-Serine => Pyruvate. L-Serine <=> Pyruvate + Ammonia (R00220, EC 4.3.1.19). Catalysed by threonine dehydratase: AXE80_00880.
(S)-1-Pyrroline-5-carboxylate => L-Proline. L-Proline + NAD+ <=> (S)-1-Pyrroline-5-carboxylate + NADH + H+ (R01248, EC 1.5.1.2). Catalysed by pyrroline-5-carboxylate reductase: AXE80_05280.
O-Acetyl-L-serine => S-Sulfo-L-cysteine. O-Acetyl-L-serine + Thiosulfate <=> S-Sulfo-L-cysteine + Acetate (R03132, EC 2.5.1.144). Catalysed by S-sulfo-L-cysteine synthase (O-acetyl-L-serine-dependent): cysM (AXE80_09920).
L-Histidinol => L-Histidine. L-Histidinol + 2 NAD+ + H2O <=> L-Histidine + 2 NADH + 2 H+ (R01158, EC 1.1.1.23). Catalysed by histidinol dehydrogenase: AXE80_04310.
L-Leucine <=> 4-Methyl-2-oxopentanoate. L-Leucine + 2-Oxoglutarate <=> 4-Methyl-2-oxopentanoate + L-Glutamate (R01090, EC 2.6.1.42). Catalysed by branched-chain amino acid aminotransferase: AXE80_10975, AXE80_11150.

[Modules complete in this genome]
Lysine biosynthesis, DAP aminotransferase pathway, aspartate => lysine (M00527)
Valine/isoleucine biosynthesis, pyruvate => valine / 2-oxobutanoate => isoleucine (M00019)
Serine biosynthesis, glycerate-3P => serine (M00020)
Tryptophan biosynthesis, chorismate => tryptophan (M00023)
Histidine biosynthesis, PRPP => histidine (M00026)
Citrate cycle, first carbon oxidation, oxaloacetate => 2-oxoglutarate (M00010)
Glycolysis, core module involving three-carbon compounds (M00002)
PRPP biosynthesis, ribose-5P => PRPP (M00005)
Pentose phosphate pathway, non-oxidative phase, fructose-6P => ribose-5P (M00007)
Proline biosynthesis, glutamate => proline (M00015)
Threonine biosynthesis, aspartate => homoserine => threonine (M00018)
Isoleucine biosynthesis, pyruvate => 2-oxobutanoate (M00535)
Isoleucine biosynthesis, threonine => 2-oxobutanoate => isoleucine (M00570)
Leucine biosynthesis, 2-oxoisovalerate => 2-oxoisocaproate (M00432)
